One subsystem of 37734.92 (emmamglass/PATHGENN), a genome-scale metabolic model of Enterococcus casseliflavus: 17 reactions and 14 genes.
The model file names no subsystems; reactions are grouped by the subsystem or pathway that their identifiers have in BiGG, VMH, KEGG or MetaCyc, so a group may be only a fragment of its pathway.
Gene identifiers with a prefix, such as ecas:ECBG_00627, appear to be sequence matches in KEGG and can belong to other species.

1. (R)-2-Methylmalate Hydro-Lyase, EC 4.2.1.35
   D-Citramalate ⇌ H2O + Citraconate  (cytosol)
   Genes: ecas:ECBG_00627 or ega:AL523_15345

2. 2-methylmaleate hydratase
   Citraconate + H2O ⇌ D-erythro-3-Methylmalate  (cytosol)
   Genes: ecas:ECBG_00627 or ega:AL523_15345

3. (2R,3S)-3-methylmalate:NAD+ oxidoreductase, EC 1.1.1.85
   NAD + D-erythro-3-Methylmalate → NADH + CO2 + 2-Oxobutyrate  (cytosol)
   Genes: ecas:ECBG_00626

4. Acetolactate Synthase, EC 2.2.1.6
   Pyruvate + H+ + 2-Oxobutyrate ⇌ CO2 + 2-Aceto-2-hydroxybutanoate  (cytosol)
   Genes: ecas:ECBG_01827 or ega:AL523_05965 or efl:EF62_1657 or ecas:ECBG_01826

5. (S)-2-Aceto-2-hydroxybutanoate:NADP+ oxidoreductase (isomerizing), EC 1.1.1.86, 5.4.99.3
   2-Aceto-2-hydroxybutanoate ⇌ (R)-3-Hydroxy-3-methyl-2-oxopentanoate  (cytosol)
   Genes: ecas:ECBG_01828

6. (R)-2,3-Dihydroxy-3-methylpentanoate:NADP+ oxidoreductase, EC 1.1.1.86
   2,3-Dihydroxy-3-methylvalerate + NADP ⇌ NADPH + H+ + (R)-3-Hydroxy-3-methyl-2-oxopentanoate  (cytosol)
   Genes: ecas:ECBG_01828

7. Isopropylmalate Isomerase, EC 4.2.1.33
   3-Isopropylmalate ⇌ H2O + 2-Isopropylmaleate  (cytosol)
   Genes: ecas:ECBG_00627 or ega:AL523_15345

8. Isopropylmalate Isomerase, EC 4.2.1.33
   2-Isopropylmalate ⇌ 2-Isopropylmaleate + H2O  (cytosol)
   Genes: ecas:ECBG_00627 or ega:AL523_15345

9. (S)-2-acetolactate pyruvate-lyase (carboxylating), EC 2.2.1.6, 4.1.3.18
   2 Pyruvate + H+ → CO2 + (2S)-2-hydroxy-2-methyl-3-oxobutanoate  (cytosol)
   Genes: ecas:ECBG_01827 or ega:AL523_05965 or efl:EF62_1657 or ecas:ECBG_01826

10. (R)-2,3-Dihydroxy-3-methylbutanoate:NADP+ oxidoreductase (isomerizing), EC 1.1.1.86
   NADPH + H+ + (2S)-2-hydroxy-2-methyl-3-oxobutanoate ⇌ (2R)-2,3-dihydroxy-3-methylbutanoate + NADP  (cytosol)
   Genes: ecas:ECBG_01828

11. (R)-2,3-Dihydroxy-3-methylbutanoate hydro-lyase, EC 4.2.1.9
   (2R)-2,3-dihydroxy-3-methylbutanoate → H2O + 3-Methyl-2-oxobutanoate  (cytosol)
   Genes: ega:AL523_10255

12. 2-Isopropylmalate Synthase, EC 2.3.3.13, 4.1.3.12
   H2O + Acetyl-CoA + 3-Methyl-2-oxobutanoate → CoA + H+ + 2-Isopropylmalate  (cytosol)
   Genes: puf:UFO1_2312 or rto:RTO_21930 or ecas:ECBG_00625

13. Valine--Pyruvate Aminotransferase, EC 2.6.1.66
   Pyruvate + L-Valine ⇌ L-Alanine + 3-Methyl-2-oxobutanoate  (cytosol)
   Genes: ecas:ECBG_02121 or lrn:CMV25_06685

14. (S)-2-Acetolactate methylmutase, EC 1.1.1.86, 5.4.99.3
   (2S)-2-hydroxy-2-methyl-3-oxobutanoate ⇌ 2-Oxo-3-hydroxyisovalerate  (cytosol)
   Genes: ecas:ECBG_01828

15. (R)-2,3-Dihydroxy-3-methylbutanoate:NADP+ oxidoreductase, EC 1.1.1.86
   NADP + 2,3-Dihydroxy-isovalerate ⇌ NADPH + H+ + 2-Oxo-3-hydroxyisovalerate  (cytosol)
   Genes: ecas:ECBG_01828

16. Dihydroxy-Acid Dehydratase, EC 4.2.1.9
   2,3-Dihydroxy-3-methylvalerate → H2O + 3MOP  (cytosol)
   Genes: ega:AL523_10255

17. (2R,3S)-3-isopropylmalate:NAD+ oxidoreductase, EC 1.1.1.85
   NAD + 3-Isopropylmalate ⇌ 2-isopropyl-3-oxosuccinate + NADH + H+  (cytosol)
   Genes: ecas:ECBG_00626

Genes: ecas:ECBG_00627, ega:AL523_15345, ecas:ECBG_01827, ega:AL523_05965, efl:EF62_1657, ecas:ECBG_01826, puf:UFO1_2312, rto:RTO_21930, ecas:ECBG_00625, ecas:ECBG_01828, ecas:ECBG_02121, lrn:CMV25_06685, ega:AL523_10255, ecas:ECBG_00626

Subsystem: Valine, leucine and isoleucine biosynthesis